One subsystem of Path2Models BMID000000142199, a genome-scale metabolic model of Enterococcus faecalis D32: 1 reaction and 1 gene.
The model assigns no subsystems; reactions are grouped by the KEGG pathway of their KEGG reaction, so a group may be only a fragment of its pathway. Arrows are two-way because the pipeline did not curate directions.

1. delta2-isopentenyl-diphosphate:tRNA isopentenyltransferase, EC 2.5.1.75, 2.5.1.8
   Dimethylallyl diphosphate + polynucleotide <-> diphosphate(3-) + tRNA containing 6-isopentenyladenosine  (intracellular)
   Genes: EFD32_1754
   KEGG R01122

Subsystem: Zeatin biosynthesis